Gut microbiome atlas model msp_0230: Ether lipid metabolism
Organism: Alistipes inops == Tidjanibacter massiliensis (metagenomic species pangenome msp_0230)
4 reactions.
The model file names no subsystems; reactions are grouped by the subsystem or pathway that their identifiers have in BiGG, VMH, KEGG or MetaCyc, so a group may be only a fragment of its pathway.

reaction | equation | compartment | EC | gene rule | PMID
rxn03077: 1-Alkyl-2-acetyl-sn-glycero-3-phosphocholine acetohydrolase | H2O + 2-Acetyl-1-alkyl-sn-glycero-3-phosphocholine → Acetate + H+ + 1-Alkyl-sn-glycero-3-phosphocholine | cytosol | 3.1.1.47 | - | -
rxn06663 | NADPH + H+ + O-Alkylglycerone phosphate → NADP + 1-Alkyl-sn-glycero-3-phosphate | cytosol | 1.1.1.101 | - | -
rxn06664: Acetyl-CoA:1-alkyl-sn-glycero-3-phosphate 2-O-acetyltransferase | Acyl-CoA + 1-Alkyl-sn-glycero-3-phosphate → CoA + 2-Acyl-1-alkyl-sn-glycero-3-phosphate | cytosol | 2.3.1.51 | - | -
rxn07258: Plasmenylethanolamine ethanolamine phosphohydrolase | H2O + H+ + Plasmenylethanolamine → Phosphoethanolamine + 1-Alkenyl-2-acylglycerol | cytosol | 3.1.4.3 | - | -